One subsystem of Sco4, a genome-scale metabolic model of Streptomyces coelicolor A3(2): 1 reaction.

reaction | equation | compartment | EC | gene rule | PMID
Fenton reaction | Hydrogen peroxide + Fe2+ => Fe3+ + hydroxyl radical + OH- | cytoplasm | - | - | -

Subsystem: reactive oxygen species degradation;ethylene biosynthesis III (microbes)